# Nucleotide excision repair - Streptococcus pneumoniae ST556 (serotype 19F)
KEGG pathway snd03420
Organism: Streptococcus pneumoniae ST556 (serotype 19F) (Prokaryotes > Bacteria > Bacilli > Streptococcus)
Genes are placed on KEGG's reference pathway by orthology. The organism may not use every step.
Class: Genetic Information Processing > Replication and repair

Genes
  MYY_0035: transcription-repair coupling factor [K03723; EC 5.6.2.4]
  MYY_0272: excinuclease ABC subunit [K03701]
  MYY_1001: excinuclease ABC subunit [K03702]
  MYY_0667: excinuclease ABC subunit [K03703]
